A KEGG organism pathway
Organism: Desulfovibrio subterraneus (Prokaryotes > Bacteria > Thermodesulfobacteriota > Desulfovibrio)
Derived from the reference map by orthology, which does not show that the pathway is active here.

## Reaction sequence 1
1. Pyruvate => (S)-2-Acetolactate. (S)-2-Acetolactate + CO2 <=> 2 Pyruvate (R00226, EC 2.2.1.6). Catalysed by acetolactate synthase I/II/III large subunit: ilvB (LN040_01895), ilvB (LN040_02975), LN040_16870; acetolactate synthase I/III small subunit: ilvN (LN040_01900), ilvN (LN040_02970), ilvN (LN040_07220).
2. (S)-2-Acetolactate <=> 3-Hydroxy-3-methyl-2-oxobutanoic acid (R05071, EC 1.1.1.86). Catalysed by ketol-acid reductoisomerase: ilvC (LN040_01905).
3. 3-Hydroxy-3-methyl-2-oxobutanoic acid => (R)-2,3-Dihydroxy-3-methylbutanoate. (R)-2,3-Dihydroxy-3-methylbutanoate + NADP+ <=> 3-Hydroxy-3-methyl-2-oxobutanoic acid + NADPH + H+ (R04440, EC 1.1.1.86). Catalysed by ketol-acid reductoisomerase: ilvC.
  Alternative to steps 2-3: (S)-2-Acetolactate => (R)-2,3-Dihydroxy-3-methylbutanoate. (R)-2,3-Dihydroxy-3-methylbutanoate + NADP+ <=> (S)-2-Acetolactate + NADPH + H+ (R04439, EC 1.1.1.86). Catalysed by ketol-acid reductoisomerase: ilvC.
4. (R)-2,3-Dihydroxy-3-methylbutanoate => 3-Methyl-2-oxobutanoic acid. (R)-2,3-Dihydroxy-3-methylbutanoate <=> 3-Methyl-2-oxobutanoic acid + H2O (R04441, EC 4.2.1.9). Catalysed by dihydroxy-acid dehydratase: ilvD (LN040_11455).
5. 3-Methyl-2-oxobutanoic acid <=> L-Valine. L-Valine + 2-Oxoglutarate <=> 3-Methyl-2-oxobutanoic acid + L-Glutamate (R01214, EC 2.6.1.42). Catalysed by branched-chain amino acid aminotransferase: LN040_04940, LN040_08345.
6. New starting compound: 2-Oxobutanoate => (S)-2-Aceto-2-hydroxybutanoate. Pyruvate + 2-Oxobutanoate <=> (S)-2-Aceto-2-hydroxybutanoate + CO2 (R08648, EC 2.2.1.6). Catalysed by acetolactate synthase I/II/III large subunit: ilvB, LN040_16870; acetolactate synthase I/III small subunit: ilvN.
7. (S)-2-Aceto-2-hydroxybutanoate <=> (R)-3-Hydroxy-3-methyl-2-oxopentanoate (R05069, EC 1.1.1.86). Catalysed by ketol-acid reductoisomerase: ilvC.
8. (R)-3-Hydroxy-3-methyl-2-oxopentanoate => (R)-2,3-Dihydroxy-3-methylpentanoate. (R)-2,3-Dihydroxy-3-methylpentanoate + NADP+ <=> (R)-3-Hydroxy-3-methyl-2-oxopentanoate + NADPH + H+ (R05068, EC 1.1.1.86). Catalysed by ketol-acid reductoisomerase: ilvC.
9. (R)-2,3-Dihydroxy-3-methylpentanoate => (S)-3-Methyl-2-oxopentanoic acid. (R)-2,3-Dihydroxy-3-methylpentanoate <=> (S)-3-Methyl-2-oxopentanoic acid + H2O (R05070, EC 4.2.1.9). Catalysed by dihydroxy-acid dehydratase: ilvD.
10. (S)-3-Methyl-2-oxopentanoic acid <=> L-Isoleucine. L-Isoleucine + 2-Oxoglutarate <=> (S)-3-Methyl-2-oxopentanoic acid + L-Glutamate (R02199, EC 2.6.1.42). Catalysed by branched-chain amino acid aminotransferase: LN040_04940, LN040_08345.

## Reaction sequence 2
1. Oxaloacetate + Acetyl-CoA => Citrate. Citrate + CoA <=> Acetyl-CoA + H2O + Oxaloacetate (R00351, EC 2.3.3.3). Catalysed by citrate (Re)-synthase: LN040_13705.
2. Citrate => Isocitrate. Citrate <=> cis-Aconitate + H2O (R01325, EC 4.2.1.3). Catalysed by aconitate hydratase A / 2-methylisocitrate dehydratase: LN040_05620. Then: Isocitrate <=> cis-Aconitate + H2O (R01900, EC 4.2.1.3). Catalysed by aconitate hydratase A / 2-methylisocitrate dehydratase: LN040_05620. Alternatively: Citrate <=> Isocitrate (R01324, EC 4.2.1.3). Catalysed by aconitate hydratase A / 2-methylisocitrate dehydratase: LN040_05620.
3. Isocitrate => 2-Oxoglutarate. Isocitrate + NADP+ <=> Oxalosuccinate + NADPH + H+ (R01899, EC 1.1.1.42). Catalysed by isocitrate dehydrogenase: icd (LN040_13915). Then: Oxalosuccinate <=> 2-Oxoglutarate + CO2 (R00268, EC 1.1.1.42). Catalysed by isocitrate dehydrogenase: icd. Alternatively: Isocitrate + NADP+ <=> 2-Oxoglutarate + CO2 + NADPH + H+ (R00267, EC 1.1.1.42). Catalysed by isocitrate dehydrogenase: icd.

## Reaction sequence 3
1. L-Glutamate => N-Acetyl-L-glutamate. Acetyl-CoA + L-Glutamate <=> CoA + N-Acetyl-L-glutamate (R00259, EC 2.3.1.1). Catalysed by amino-acid N-acetyltransferase: LN040_03600; glutamate N-acetyltransferase / amino-acid N-acetyltransferase: argJ (LN040_15430); N-acetylglutamate synthase: LN040_06280.
2. N-Acetyl-L-glutamate => N-Acetyl-L-glutamate 5-phosphate. ATP + N-Acetyl-L-glutamate <=> ADP + N-Acetyl-L-glutamate 5-phosphate (R02649, EC 2.7.2.8). Catalysed by acetylglutamate kinase: argB (LN040_02915).
3. N-Acetyl-L-glutamate 5-phosphate => N-Acetyl-L-glutamate 5-semialdehyde. N-Acetyl-L-glutamate 5-semialdehyde + Orthophosphate + NADP+ <=> N-Acetyl-L-glutamate 5-phosphate + NADPH + H+ (R03443, EC 1.2.1.38). Catalysed by N-acetyl-gamma-glutamyl-phosphate reductase: argC (LN040_06920).
4. N-Acetyl-L-glutamate 5-semialdehyde => N-Acetylornithine. N-Acetylornithine + 2-Oxoglutarate <=> N-Acetyl-L-glutamate 5-semialdehyde + L-Glutamate (R02283, EC 2.6.1.11). Catalysed by acetylornithine/N-succinyldiaminopimelate aminotransferase: LN040_16750.
5. N-Acetylornithine => L-Ornithine. N-Acetylornithine + L-Glutamate <=> L-Ornithine + N-Acetyl-L-glutamate (R02282, EC 2.3.1.35). Catalysed by glutamate N-acetyltransferase / amino-acid N-acetyltransferase: argJ.

## Reaction sequence 4
1. 3-Methyl-2-oxobutanoic acid + Acetyl-CoA => alpha-Isopropylmalate. alpha-Isopropylmalate + CoA <=> Acetyl-CoA + 3-Methyl-2-oxobutanoic acid + H2O (R01213, EC 2.3.3.13). Catalysed by 2-isopropylmalate synthase: cimA (LN040_03095), LN040_14145.
2. alpha-Isopropylmalate => (2R,3S)-3-Isopropylmalate. alpha-Isopropylmalate <=> 2-Isopropylmaleate + H2O (R03968, EC 4.2.1.33). Catalysed by 3-isopropylmalate/(R)-2-methylmalate dehydratase large subunit: leuC (LN040_14140); 3-isopropylmalate/(R)-2-methylmalate dehydratase small subunit: LN040_14135. Then: (2R,3S)-3-Isopropylmalate <=> 2-Isopropylmaleate + H2O (R04001, EC 4.2.1.33). Catalysed by 3-isopropylmalate/(R)-2-methylmalate dehydratase large subunit: leuC; 3-isopropylmalate/(R)-2-methylmalate dehydratase small subunit: LN040_14135.
3. (2R,3S)-3-Isopropylmalate => 4-Methyl-2-oxopentanoate. (2R,3S)-3-Isopropylmalate + NAD+ <=> (2S)-2-Isopropyl-3-oxosuccinate + NADH + H+ (R04426, EC 1.1.1.85). Catalysed by 3-isopropylmalate dehydrogenase: leuB (LN040_14130). Then: 4-Methyl-2-oxopentanoate + CO2 <=> (2S)-2-Isopropyl-3-oxosuccinate (R01652). Non-enzymatic.

## Reaction sequence 5 (genes listed for only part of it)
1. Pyruvate + Thiamin diphosphate => 2-(alpha-Hydroxyethyl)thiamine diphosphate. Pyruvate + Thiamin diphosphate <=> 2-(alpha-Hydroxyethyl)thiamine diphosphate + CO2 (R00014, EC 2.2.1.6). Catalysed by acetolactate synthase I/II/III large subunit: ilvB, LN040_16870; acetolactate synthase I/III small subunit: ilvN.
2. 2-(alpha-Hydroxyethyl)thiamine diphosphate + Enzyme N6-(lipoyl)lysine => [Dihydrolipoyllysine-residue acetyltransferase] S-acetyldihydrolipoyllysine + Thiamin diphosphate. Reaction R03270. No gene is listed for this step.
3. [Dihydrolipoyllysine-residue acetyltransferase] S-acetyldihydrolipoyllysine => Acetyl-CoA + Enzyme N6-(dihydrolipoyl)lysine. Reaction R02569. No gene is listed for this step.
  Alternative to steps 1-3: Pyruvate => Acetyl-CoA. Pyruvate + CoA + NAD+ <=> Acetyl-CoA + CO2 + NADH + H+ (R00209, EC 1.2.1.104). Catalysed by dihydrolipoyl dehydrogenase: LN040_01915, lpdA (LN040_10850). Alternatively: 2 Reduced ferredoxin + Acetyl-CoA + CO2 + 2 H+ <=> 2 Oxidized ferredoxin + Pyruvate + CoA (R01196, EC 1.2.7.1, 1.2.7.11). Catalysed by 2-oxoglutarate/2-oxoacid ferredoxin oxidoreductase subunit alpha: LN040_01520, LN040_04090, LN040_12560, LN040_12630; 2-oxoglutarate/2-oxoacid ferredoxin oxidoreductase subunit beta: LN040_01525, LN040_04085, LN040_12555, LN040_12625; pyruvate-ferredoxin/flavodoxin oxidoreductase: nifJ (LN040_09370). Alternatively: Pyruvate + CoA + Oxidized flavodoxin <=> Acetyl-CoA + CO2 + Reduced flavodoxin (R10866, EC 1.2.8.1). Catalysed by pyruvate-ferredoxin/flavodoxin oxidoreductase: nifJ.
4. Enzyme N6-(dihydrolipoyl)lysine => Enzyme N6-(lipoyl)lysine. Enzyme N6-(dihydrolipoyl)lysine + NAD+ <=> Enzyme N6-(lipoyl)lysine + NADH + H+ (R07618, EC 1.8.1.4). Catalysed by dihydrolipoyl dehydrogenase: LN040_01915, lpdA.

## Reaction sequence 6 (genes listed for only part of it)
1. Pyruvate => (R)-2-Methylmalate. Reaction R07399. No gene is listed for this step.
2. (R)-2-Methylmalate => 2-Methylmaleate. (R)-2-Methylmalate <=> 2-Methylmaleate + H2O (R03896, EC 4.2.1.35). Catalysed by 3-isopropylmalate/(R)-2-methylmalate dehydratase large subunit: leuC; 3-isopropylmalate/(R)-2-methylmalate dehydratase small subunit: LN040_14135.
3. 2-Methylmaleate => D-erythro-3-Methylmalate. 2-Methylmaleate + H2O <=> D-erythro-3-Methylmalate (R03898, EC 4.2.1.35). Catalysed by 3-isopropylmalate/(R)-2-methylmalate dehydratase large subunit: leuC; 3-isopropylmalate/(R)-2-methylmalate dehydratase small subunit: LN040_14135.
4. D-erythro-3-Methylmalate => 2-Oxobutanoate. 2-Oxobutanoate + CO2 + NADH + H+ <=> D-erythro-3-Methylmalate + NAD+ (R00994, EC 1.1.1.85). Catalysed by 3-isopropylmalate dehydrogenase: leuB.

## Further reactions
  L-Aspartate => 4-Phospho-L-aspartate. ATP + L-Aspartate <=> ADP + 4-Phospho-L-aspartate (R00480, EC 2.7.2.4). Catalysed by aspartate kinase: LN040_03090.
  4-Phospho-L-aspartate => L-Aspartate 4-semialdehyde. L-Aspartate 4-semialdehyde + Orthophosphate + NADP+ <=> 4-Phospho-L-aspartate + NADPH + H+ (R02291, EC 1.2.1.11). Catalysed by aspartate-semialdehyde dehydrogenase: LN040_08350.
  Links 2-Oxoglutarate + L-Phenylalanine and L-Glutamate + Phenylpyruvate. L-Phenylalanine + 2-Oxoglutarate <=> Phenylpyruvate + L-Glutamate (R00694, EC 2.6.1.1). Catalysed by aspartate aminotransferase: LN040_08850; aspartate aminotransferase: LN040_15520.
  Links 2-Oxoglutarate + L-Tyrosine and L-Glutamate + 3-(4-Hydroxyphenyl)pyruvate. L-Tyrosine + 2-Oxoglutarate <=> 3-(4-Hydroxyphenyl)pyruvate + L-Glutamate (R00734, EC 2.6.1.1). Catalysed by aspartate aminotransferase: LN040_08850; aspartate aminotransferase: LN040_15520.
  2-Oxoglutarate => Succinyl-CoA. 2 Reduced ferredoxin + Succinyl-CoA + CO2 + 2 H+ <=> 2 Oxidized ferredoxin + 2-Oxoglutarate + CoA (R01197, EC 1.2.7.11, 1.2.7.3). Catalysed by 2-oxoglutarate/2-oxoacid ferredoxin oxidoreductase subunit alpha: LN040_01520, LN040_04090, LN040_12560, LN040_12630; 2-oxoglutarate/2-oxoacid ferredoxin oxidoreductase subunit beta: LN040_01525, LN040_04085, LN040_12555, LN040_12625; 2-oxoglutarate ferredoxin oxidoreductase subunit delta: LN040_01515, LN040_12565, LN040_12635; 2-oxoglutarate ferredoxin oxidoreductase subunit gamma: LN040_01530, LN040_12550, LN040_12620.
  2-Oxoglutarate => Succinyl-CoA. 2-Oxoglutarate + CoA + NAD+ <=> Succinyl-CoA + CO2 + NADH + H+ (R08549, EC 1.2.1.105). Catalysed by dihydrolipoyl dehydrogenase: LN040_01915, lpdA.
  2-Oxoadipate => Glutaryl-CoA. 2-Oxoadipate + CoA + NAD+ <=> Glutaryl-CoA + CO2 + NADH + H+ (R01933, EC 1.2.1.-). Catalysed by dihydrolipoyl dehydrogenase: LN040_01915, lpdA.
  2-Oxoadipate <=> L-2-Aminoadipate. L-2-Aminoadipate + 2-Oxoglutarate <=> 2-Oxoadipate + L-Glutamate (R01939, EC 2.6.1.39). Catalysed by 2-aminoadipate transaminase: LN040_05675.
  3-Methyl-2-oxobutanoic acid => 2-Methylpropanoyl-CoA. 3-Methyl-2-oxobutanoic acid + CoA + NAD+ <=> 2-Methylpropanoyl-CoA + CO2 + NADH + H+ (R01210, EC 1.2.1.25). Catalysed by dihydrolipoyl dehydrogenase: LN040_01915, lpdA.
  2-Oxobutanoate <=> (S)-2-Aminobutanoate. (S)-2-Aminobutanoate + 2-Oxoglutarate <=> 2-Oxobutanoate + L-Glutamate (R10991, EC 2.6.1.42). Catalysed by branched-chain amino acid aminotransferase: LN040_04940, LN040_08345.
  (S)-3-Methyl-2-oxopentanoic acid => (S)-2-Methylbutanoyl-CoA. (S)-3-Methyl-2-oxopentanoic acid + CoA + NAD+ <=> (S)-2-Methylbutanoyl-CoA + CO2 + NADH + H+ (R03171, EC 1.2.1.25). Catalysed by dihydrolipoyl dehydrogenase: LN040_01915, lpdA.
  Oxaloacetate <=> L-Aspartate. L-Aspartate + 2-Oxoglutarate <=> Oxaloacetate + L-Glutamate (R00355, EC 2.6.1.1). Catalysed by aspartate aminotransferase: LN040_08850; aspartate aminotransferase: LN040_15520.
  alpha-Isopropylmalate => (2R,3S)-3-Isopropylmalate. (2R,3S)-3-Isopropylmalate <=> alpha-Isopropylmalate (R10170, EC 4.2.1.33). Catalysed by 3-isopropylmalate/(R)-2-methylmalate dehydratase large subunit: leuC; 3-isopropylmalate/(R)-2-methylmalate dehydratase small subunit: LN040_14135.
  (2R,3S)-3-Isopropylmalate => 4-Methyl-2-oxopentanoate. (2R,3S)-3-Isopropylmalate + NAD+ <=> 4-Methyl-2-oxopentanoate + CO2 + NADH + H+ (R10052, EC 1.1.1.85). Catalysed by 3-isopropylmalate dehydrogenase: leuB.
  4-Methyl-2-oxopentanoate <=> L-Leucine. L-Leucine + 2-Oxoglutarate <=> 4-Methyl-2-oxopentanoate + L-Glutamate (R01090, EC 2.6.1.42). Catalysed by branched-chain amino acid aminotransferase: LN040_04940, LN040_08345.
  4-Methyl-2-oxopentanoate => 3-Methylbutanoyl-CoA. 4-Methyl-2-oxopentanoate + CoA + NAD+ <=> 3-Methylbutanoyl-CoA + CO2 + NADH + H+ (R01651, EC 1.2.1.25). Catalysed by dihydrolipoyl dehydrogenase: LN040_01915, lpdA.
  L-Alanine <=> Pyruvate. L-Alanine + Glyoxylate <=> Pyruvate + Glycine (R00369, EC 2.6.1.-). Catalysed by 2-aminoadipate transaminase: LN040_05675.
  2-(2'-Methylthio)ethylmalic acid <=> 3-(2'-Methylthio)ethylmalic acid (R08620, EC 4.2.1.170). Catalysed by 3-isopropylmalate/(R)-2-methylmalate dehydratase large subunit: leuC.
  Links 2-Oxo-5-methylthiopentanoic acid and Homomethionine. 2-Oxo-5-methylthiopentanoic acid + L-Amino acid <=> Homomethionine + 2-Oxo acid (R08622, EC 2.6.1.-). Catalysed by branched-chain amino acid aminotransferase: LN040_04940, LN040_08345.
  2-(3'-Methylthio)propylmalic acid <=> 3-(3'-Methylthio)propylmalic acid (R08624, EC 4.2.1.170). Catalysed by 3-isopropylmalate/(R)-2-methylmalate dehydratase large subunit: leuC.
  Links 2-Oxo-6-methylthiohexanoic acid and Dihomomethionine. 2-Oxo-6-methylthiohexanoic acid + L-Amino acid <=> Dihomomethionine + 2-Oxo acid (R08626, EC 2.6.1.-). Catalysed by branched-chain amino acid aminotransferase: LN040_04940, LN040_08345.
  2-(4'-Methylthio)butylmalic acid <=> 3-(4'-Methylthio)butylmalic acid (R08628, EC 4.2.1.170). Catalysed by 3-isopropylmalate/(R)-2-methylmalate dehydratase large subunit: leuC.
  2-(5'-Methylthio)pentylmalic acid <=> 3-(5'-Methylthio)pentylmalic acid (R08634, EC 4.2.1.170). Catalysed by 3-isopropylmalate/(R)-2-methylmalate dehydratase large subunit: leuC.
  2-(6'-Methylthio)hexylmalic acid <=> 3-(6'-Methylthio)hexylmalic acid (R08641, EC 4.2.1.170). Catalysed by 3-isopropylmalate/(R)-2-methylmalate dehydratase large subunit: leuC.
  2-(7'-Methylthio)heptylmalic acid <=> 3-(7'-Methylthio)heptylmalic acid (R08645, EC 4.2.1.170). Catalysed by 3-isopropylmalate/(R)-2-methylmalate dehydratase large subunit: leuC.

This pathway is 2-Oxocarboxylic acid metabolism - Desulfovibrio subterraneus.
KEGG pathway dsb01210
Class: Pathway map

## Modules complete in this genome
  Valine/isoleucine biosynthesis, pyruvate => valine / 2-oxobutanoate => isoleucine (M00019)
  Ornithine biosynthesis, glutamate => ornithine (M00028)
  Citrate cycle, first carbon oxidation, oxaloacetate => 2-oxoglutarate (M00010)
  Leucine biosynthesis, 2-oxoisovalerate => 2-oxoisocaproate (M00432)
  Pyruvate oxidation, pyruvate => acetyl-CoA (M00307)
